One subsystem of 2020948.0 (lanl/friendlyNets), a genome-scale metabolic model of Romboutsia maritimum: 12 reactions and 6 genes.
The model file names no subsystems; reactions are grouped by the subsystem or pathway that their identifiers have in BiGG, VMH, KEGG or MetaCyc, so a group may be only a fragment of its pathway.

1. L-Tyrosine:2-oxoglutarate aminotransferase, EC 2.6.1.1, 2.6.1.5, 2.6.1.57
   2-Oxoglutarate + L-Tyrosine ⇌ L-Glutamate + p-hydroxyphenylpyruvate  (cytosol)
   Genes: WP_095406399.1 or WP_095406399.1 or WP_199533645.1 or WP_095405743.1 or WP_095405429.1 or WP_095405972.1 or WP_095406399.1 or WP_095404957.1

2. chorismate pyruvate-lyase (4-hydroxybenzoate-forming), EC 4.1.3.40
   Chorismate → 4-Hydroxybenzoate + Pyruvate  (cytosol)

3. all-trans-octaprenyl-diphosphate:4-hydroxybenzoate 3-octaprenyltransferase, EC 2.5.1.-, 2.5.1.39
   4-Hydroxybenzoate + Farnesylfarnesylgeraniol → 3-Octaprenyl-4-hydroxybenzoate + PPi + H+  (cytosol)

4. Chorismate hydroxymutase, EC 5.4.4.2, 5.4.99.6
   Chorismate → Isochorismate  (cytosol)

5. 2-succinyl-5-enolpyruvyl-6-hydroxy-3-cyclohexene-1-carboxylate synthase, EC 2.2.1.9
   Isochorismate + 2-Oxoglutarate + H+ → CO2 + 2-Succinyl-5-enolpyruvyl-6-hydroxy-3-cyclohexene-1-carboxylate  (cytosol)

6. 2-succinyl-6-hydroxy-2,4-cyclohexadiene-1-carboxylate synthase, EC 4.2.99.20
   2-Succinyl-5-enolpyruvyl-6-hydroxy-3-cyclohexene-1-carboxylate → SHCHC + Pyruvate  (cytosol)

7. (1R,6R)-6-hydroxy-2-succinylcyclohexa-2,4-diene-1-carboxylate hydrolyase (2-succinylbenzoate-forming), EC 4.2.1.113
   SHCHC → H2O + Succinylbenzoate  (cytosol)

8. O-Succinylbenzoate:CoA ligase (AMP-forming), EC 6.2.1.26
   Succinylbenzoate + ATP + CoA → PPi + AMP + H+ + Succinylbenzoyl-CoA  (cytosol)

9. rxn03396, EC 1.14.13.-
   2-Octaprenyl-6-methoxyphenol + NADPH + O2 → H2O + NADP + H+ + 2-Octaprenyl-6-methoxy-1,4-benzoquinone  (cytosol)

10. rxn03397_c0, EC 2.1.1.201
   2-Octaprenyl-6-methoxy-1,4-benzoquinone + S-Adenosyl-L-methionine → 2-Octaprenyl-3-methyl-6-methoxy-1,4-benzoquinone + S-Adenosyl-homocysteine + H+  (cytosol)

11. 2-Octaprenyl-3-methyl-6-methoxy-1,4-benzoquinone ,NADPH2:oxygen oxidoreductase, EC 1.14.13.-
   NADPH + O2 + H+ + 2-Octaprenyl-3-methyl-6-methoxy-1,4-benzoquinone → H2O + NADP + 2-Octaprenyl-3-methyl-5-hydroxy-6-methoxy-1,4-benzoquinone  (cytosol)

12. 3-demethylubiquinone-9 3-o-methyltransferase, EC 2.1.1.64
   2-Octaprenyl-3-methyl-5-hydroxy-6-methoxy-1,4-benzoquinone + S-Adenosyl-L-methionine → S-Adenosyl-homocysteine + H+ + Ubiquinone-8  (cytosol)

Subsystem: Ubiquinone and other terpenoid-quinone biosynthesis